AGORA2 Enterococcus faecalis ERV93: Tyrosine metabolism
Organism: Enterococcus faecalis ERV93
7 reactions and 14 genes.

reaction | equation | compartment | EC | gene rule | PMID
34DHOXPEGOX: 3, 4-Dihydroxyphenylethyleneglycol:NAD+ Oxidoreductase | 3,4-Dihydroxymandelaldehyde + H+ + NADH ⇌ 3,4-Dihydroxyphenylethyleneglycol + NAD+ | cytosol | 1.1.1.1 | HMPREF1343_RS13930 or HMPREF1343_RS06520 or WP_002382342.1 or HMPREF1343_RS10660 or WP_002359028.1 | -
3HLYTCL: 3-Hydroxy-L-Tyrosine Carboxy-Lyase | L-dopa + H+ → CO2 + Dopamine | cytosol | 4.1.1.28 | 1134800.3.255.peg | -
PPND: prephenate dehydrogenase | NAD+ + Prephenate → 3-(4-hydroxyphenyl)pyruvate + CO2 + NADH | cytosol | 1.3.1.12 | 1134800.3.1379_15.peg | -
TYRTA: Tyrosine Transaminase | 2-Oxoglutarate + L-tyrosine ⇌ 3-(4-hydroxyphenyl)pyruvate + L-glutamate | cytosol | 2.6.1.1, 2.6.1.5, 2.6.1.57, 2.6.1.9 | 1134800.3.1632_21.peg or 1134800.3.474_16_21.peg or 1134800.3.474_16_21.peg or 1134800.3.504_21.peg | -
PPND2: PrephenateNADP+ oxidoreductase(decarboxylating) | NADP+ + Prephenate → 3-(4-hydroxyphenyl)pyruvate + CO2 + NADPH | cytosol | 1.3.1.13 | WP_002382322.1 or HMPREF1343_RS10990 | -
PTPT: ATP:[protein]-L-tyrosine O-phosphotransferase (receptor-type) | ATP + H+ + Protein tyrosine ⇌ Protein Tyrosine Phosphate + ADP | cytosol | - | WP_002386893.1 or WP_002382257.1 | -
TYRCBOX: L-Tyrosine Carboxy-Lyase | H+ + L-tyrosine → CO2 + Tyramine | cytosol | 4.1.1.25, 4.1.1.28 | 1134800.3.255.peg | -